pyrimidine deoxyribonucleotides de novo biosynthesis I in Thomasclavelia ramosa DSM 1402
Subsystem of Generated by homology with MetaCyc database (JunGeng/Microbiota-D3), a genome-scale metabolic model of Thomasclavelia ramosa DSM 1402. It holds 5 reactions and 4 genes.

1. CDP reductase (CDPREDUCT-RXN), EC 1.17.4.1
   CDP + Red-Thioredoxin → dCDP + Ox-Thioredoxin + H2O  (system)
   Genes: WP_009300807.1

2. dCDP kinase (DCDPKIN-RXN), EC 2.7.4.6
   ATP + dCDP → ADP + dCTP  (system)
   Genes: I6I62_RS15530 [WP_003536847.1]

3. dTMP synthase;thymidylate synthase;5,10-methylenetetrahydrofolate:dUMP C-methyltransferase (THYMIDYLATESYN-RXN), EC 2.1.1.45
   dUMP + (-)CH2H4folate → DIHYDROFOLATE-GLU-N + dTMP  (system)
   Genes: I6I62_RS07085 [WP_003537939.1]

4. thymidylate kinase;dTMP kinase (DTMPKI-RXN), EC 2.7.4.12, 2.7.4.13, 2.7.4.9
   ATP + dTMP → ADP + dTDP  (system)
   Genes: tmk [WP_003535467.1]

5. dTDP kinase (DTDPKIN-RXN), EC 2.7.4.6
   ATP + dTDP → ADP + dTTP  (system)
   Genes: I6I62_RS15530 [WP_003536847.1]